One subsystem of Path2Models BMID000000140841, a genome-scale metabolic model of Macrococcus caseolyticus (strain JCSC5402): 4 reactions and 3 genes.
The model assigns no subsystems; reactions are grouped by the KEGG pathway of their KEGG reaction, so a group may be only a fragment of its pathway. Arrows are two-way because the pipeline did not curate directions.

- H2O + 4-ammoniobutanal + NAD(+) <=> 2 H(+) + NADH(2-) + 4-aminobutanoate in the intracellular. 4-aminobutanal:NAD+ 1-oxidoreductase (EC 1.2.1.-, 1.2.1.19, 1.2.1.3), encoded by MCCL_0390 or MCCL_1656. KEGG R02549.
- H2O + 3-ammoniopropanal + NAD(+) <=> 2 H(+) + NADH(2-) + beta-alanine zwitterion in the intracellular. 3-aminopropanal:NAD+ oxidoreductase (EC 1.2.1.-, 1.2.1.19, 1.2.1.3, 1.2.1.5, 1.2.1.8), encoded by MCCL_0390 or MCCL_1656. KEGG R00904.
- H(+) + diphosphate(3-) + AMP + (R)-pantothenate <=> beta-alanine zwitterion + ATP + (R)-pantoate in the intracellular. (R)-Pantoate:beta-alanine ligase (AMP-forming) (EC 6.3.2.1), no gene assigned. KEGG R02473.
- H(+) + 5'-S-methyl-5'-thioadenosine + spermine(4+) <=> spermidine(3+) + S-adenosylmethioninaminium in the intracellular. S-adenosylmethioninamine:spermidine 3-aminopropyltransferase (EC 2.5.1.16, 2.5.1.22), encoded by MCCL_1663. KEGG R02869.

Subsystem: beta-Alanine metabolism